16bestgem Ectocarpus sp6 SP: formaldehyde assimilation I (serine pathway)
Organism: Ectocarpus
7 reactions and 33 genes.

1. 2-Phospho-D-glycerate hydro-lyase (2PGADEHYDRAT-RXN)
   2-phospho-D-glycerate ⇌ phosphoenolpyruvate + H2O  (cytosol)
   Genes: (Ecto_sp6_S_contig237_7324_1 and Ecto_sp6_S_contig157_4334_1) or (Ecto_sp6_S_contig13_2699_1) or (Ecto_sp6_S_contig3_9117_1) or (Ecto_sp6_S_contig63_15166_1)

2. phosphoenolpyruvate carboxylase (PEPCARBOX-RXN)
   phosphoenolpyruvate + hydrogencarbonate → phosphate + oxaloacetate  (cytosol)
   Genes: (Ecto_sp6_S_contig27_8229_1) or (Ecto_sp6_S_contig64_15309_1)

3. (S)-malate:NAD+ oxidoreductase (MALATE-DEH-RXN)
   (S)-malate + NAD+ ⇌ oxaloacetate + NADH + H+  (cytosol)
   Genes: (Ecto_sp6_S_contig156_4311_1) or (Ecto_sp6_S_contig19_5489_1) or (Ecto_sp6_S_contig41_12001_1) or (Ecto_sp6_S_contig25_7593_1) or (Ecto_sp6_S_contig8_17078_1)

4. 5,10-Methylenetetrahydrofolate:glycine hydroxymethyltransferase (GLYOHMETRANS-RXN)
   L-serine + a tetrahydrofolate ⇌ glycine + a 5,10-methylenetetrahydrofolate + H2O  (cytosol)
   Genes: (Ecto_sp6_S_contig31_9478_1) or (Ecto_sp6_S_contig51_13562_1) or (Ecto_sp6_S_contig115_1691_1) or (Ecto_sp6_S_contig144_3795_1)

5. hydroxypyruvate reductase (HYDROXYPYRUVATE-REDUCTASE-RXN)
   D-glycerate + NAD(P)+ ⇌ hydroxypyruvate + NAD(P)H + H+  (cytosol)
   Genes: (Ecto_sp6_S_contig14_3564_1 and Ecto_sp6_S_contig14_3563_1) or (Ecto_sp6_S_contig151_4214_1) or (Ecto_sp6_S_contig32_9799_1)

6. 2-Phospho-D-glycerate 2,3-phosphomutase (RXN-15513)
   2-phospho-D-glycerate ⇌ 3-phospho-D-glycerate  (cytosol)
   Genes: (Ecto_sp6_S_contig41_11931_1) or (Ecto_sp6_S_contig48_12942_1) or (Ecto_sp6_S_contig123_2365_1 and Ecto_sp6_S_contig123_2366_1) or (Ecto_sp6_S_contig51_13561_1) or (Ecto_sp6_S_contig14_3541_1) or (Ecto_sp6_S_contig40_11815_1) or (Ecto_sp6_S_contig14_3648_1 and Ecto_sp6_S_contig14_3650_1 and Ecto_sp6_S_contig14_3649_1) or (Ecto_sp6_S_contig115_1694_1) or (Ecto_sp6_S_contig14_3650_1) or (Ecto_sp6_S_contig14_3648_1 and Ecto_sp6_S_contig14_3649_1) or (Ecto_sp6_S_contig123_2366_1) or (Ecto_sp6_S_contig123_2365_1) or (Ecto_sp6_S_contig16_4455_1) or (Ecto_sp6_S_contig14_3648_1) or (Ecto_sp6_S_contig51_13561_1 and Ecto_sp6_S_contig113_1576_1)

7. formaldehyde thf binding (RXN-2881)
   formaldehyde + a tetrahydrofolate → a 5,10-methylenetetrahydrofolate + H2O  (cytosol)